Glutamate metabolism in Lachnoclostridium nov ERR1022276
Subsystem of AGORA2 Lachnoclostridium nov ERR1022276, a genome-scale metabolic model of Lachnoclostridium nov ERR1022276, version 2.01. It holds 7 reactions and 9 genes.
Reactions are grouped by the subsystem they have in other AGORA2 strains.

1. glutamate racemase (GLUR), EC 5.1.1.3
   D-Glutamate <-> L-glutamate  (cytoplasm)
   Genes: ERR1022276.contigs.RAST.CDS.1950
   MetaNetX MNXR31606

2. Glutamine Synthetase (GLNS), EC 6.3.1.2
   ATP + L-glutamate + Ammonium -> ADP + L-glutamine + H+ + phosphate  (cytoplasm)
   Genes: ERR1022276.contigs.RAST.CDS.966 or ERR1022276.contigs.RAST.CDS.694
   Rhea 16172; KEGG R00253; MetaNetX MNXR100024

3. glutaminase (GLUN), EC 1.4.1.13, 1.4.7.1, 3.5.1.2, 3.5.1.38, 4.3.3.6, 6.3.4.2, 6.3.5.2, 6.3.5.4, 6.3.5.5
   L-glutamine + H2O -> L-glutamate + Ammonium  (cytoplasm)
   Genes: ERR1022276.contigs.RAST.CDS.1611
   Rhea 15892; KEGG R00256; MetaNetX MNXR100030

4. glutamate dehydrogenase (NADP) (GLUDy), EC 1.4.1.4
   L-glutamate + H2O + NADP+ <-> 2-Oxoglutarate + H+ + NADPH + Ammonium  (cytoplasm)
   Genes: ERR1022276.contigs.RAST.CDS.1585
   MetaNetX MNXR82980

5. L-Glutamate:NADP+ oxidoreductase (transaminating) (GLUOX), EC 1.4.1.13
   2 L-glutamate + NADP+ <-> 2-Oxoglutarate + L-glutamine + H+ + NADPH  (cytoplasm)
   Genes: ERR1022276.contigs.RAST.CDS.1130 and (ERR1022276.contigs.RAST.CDS.2606 or ERR1022276.contigs.RAST.CDS.1131)
   MetaNetX MNXR31609

6. 1-pyrroline-5-carboxylate dehydrogenase (P5CD), EC 1.5.1.12
   1-Pyrroline-5-carboxylate + 2 H2O + NAD+ -> L-glutamate + H+ + NADH  (cytoplasm)
   Genes: ERR1022276.contigs.RAST.CDS.2590
   MetaNetX MNXR69619

7. 1-pyrroline-5-carboxylate dehydrogenase (PUTA3), EC 1.5.1.12
   L-Glutamate 5-semialdehyde + H2O + NAD+ -> L-glutamate + 2 H+ + NADH  (cytoplasm)
   Genes: ERR1022276.contigs.RAST.CDS.2590
   MetaNetX MNXR32297